# Cardiolipin Biosynthesis CL(16:0/i-18:0/i-22:0/i-22:0) (SMP0639888)

Organism: Rattus norvegicus
Category: Metabolite Pathway / Metabolic
Propagated by homology from SMP0209041

## Description
Cardiolipin (CL) is an important component of the inner mitochondrial membrane where it constitutes about 20% of the total lipid composition. It is essential for the optimal function of numerous enzymes that are involved in mitochondrial energy metabolism (Wikipedia). Cardiolipin biosynthesis occurs mainly in the mitochondria, but there also exists an alternative synthesis route for CDP-diacylglycerol that takes place in the endoplasmic reticulum. This second route may supplement this pathway. All membrane-localized enzymes are coloured dark green in the image. First, dihydroxyacetone phosphate (or glycerone phosphate) from glycolysis is used by the cytosolic enzyme glycerol-3-phosphate dehydrogenase [NAD(+)] to synthesize sn-glycerol 3-phosphate. Second, the mitochondrial outer membrane enzyme glycerol-3-phosphate acyltransferase esterifies an acyl-group to the sn-1 position of sn-glycerol 3-phosphate to form 1-acyl-sn-glycerol 3-phosphate (lysophosphatidic acid or LPA). Third, the enzyme 1-acyl-sn-glycerol-3-phosphate acyltransferase converts LPA into phosphatidic acid (PA or 1,2-diacyl-sn-glycerol 3-phosphate) by esterifying an acyl-group to the sn-2 position of the glycerol backbone. PA is then transferred to the inner mitochondrial membrane to continue cardiolipin synthesis. Fourth, magnesium-dependent phosphatidate cytidylyltransferase catalyzes the conversion of PA into CDP-diacylglycerol. Fifth, CDP-diacylglycerol--glycerol-3-phosphate 3-phosphatidyltransferase synthesizes phosphatidylglycerophosphate (PGP). Sixth, phosphatidylglycerophosphatase and protein-tyrosine phosphatase dephosphorylates PGP to form phosphatidylglycerol (PG). Last, cardiolipin synthase catalyzes the synthesis of cardiolipin by transferring a phosphatidyl group from a second CDP-diacylglycerol to PG. It requires a divalent metal cation cofactor.

## References
PMID 15057822, PMID 22673903, PMID 15489334, PMID 15632090